Pathway: RNA degradation - Staphylococcus haemolyticus Sh29/312/L2
KEGG pathway shh03018
Organism: Staphylococcus haemolyticus Sh29/312/L2 (Prokaryotes > Bacteria > Bacilli > Staphylococcus)
Genes are placed on KEGG's reference pathway by orthology. The organism may not use every step.
Class: Genetic Information Processing > Folding, sorting and degradation

[Genes]
eno (ShL2_01962): enolase (2-phosphoglycerate dehydrogenase) [K01689; EC 4.2.1.11]
pnpA (ShL2_01573): polynucleotide phosphorylase/polyadenylase [K00962; EC 2.7.7.8]
rnr (ShL2_01958): exoribonuclease, VacB/RNase II family [K12573; EC 3.1.13.1]
ShL2_00846: ATP-dependent RNA helicase DEAD box family protein [K05592; EC 5.6.2.7]
recQ (ShL2_01314): ATP-dependent DNA helicase [K03654; EC 5.6.2.4]
ShL2_02024: ATP-dependent DNA helicase [K03654; EC 5.6.2.4]
rho (ShL2_00805): methicillin resistance expression factor [K03628]
ShL2_01557: phosphodiesterase [K18682; EC 3.1.-.-]
ShL2_01734: mRNA degradation ribonucleases J1/J2 (metallo-beta-lactamase superfamily) [K12574; EC 3.1.-.-]
ShL2_01572: metallo-beta-lactamase family protein [K12574; EC 3.1.-.-]
pfkA (ShL2_01111): 6-phosphofructokinase [K00850; EC 2.7.1.11]
dnaK (ShL2_01218): molecular chaperone DnaK [K04043]
groEL (ShL2_00891): co-chaperonin GroEL [K04077; EC 5.6.1.7]
hfq (ShL2_01539): RNA chaperone, host factor-1 protein [K03666]
ppk (ShL2_00485): Polyphosphate kinase [K00937; EC 2.7.4.1]
